One subsystem of Scerevisiae_iND750 (cnapy-org/metabolic-pathway-maps), a genome-scale metabolic model of an organism or community that the file does not name: 6 reactions.
The model file names no subsystems; reactions are grouped by the subsystem or pathway that their identifiers have in BiGG, VMH, KEGG or MetaCyc, so a group may be only a fragment of its pathway.

- ADP + H+ + Sulfate <-> Adenosine 5'-phosphosulfate + Phosphate in the cytosol. sulfate adenylyltransferase (ADP) (EC 2.7.7.5), no gene assigned.
- Adenosine 5'-phosphosulfate + ATP -> ADP + H+ + 3'-Phosphoadenylyl sulfate in the cytosol. adenylyl-sulfate kinase (EC 2.7.1.25), no gene assigned.
- 3'-Phosphoadenylyl sulfate + Reduced thioredoxin -> 2 H+ + Adenosine 3',5'-bisphosphate + Sulfite + Oxidized thioredoxin in the cytosol. phosphoadenylyl-sulfate reductase (thioredoxin) (EC 1.8.4.8), no gene assigned.
- H2O + Adenosine 3',5'-bisphosphate -> AMP + Phosphate in the cytosol. _3',5'-bisphosphate nucleotidase (EC 3.1.3.7, 3.1.3.97), no gene assigned.
- 3 H2O + Hydrogen sulfide + 3 NADP+ <-> 5 H+ + 3 NADPH + Sulfite in the cytosol. sulfite reductase (NADPH2) (EC 1.8.1.2), no gene assigned.
- O-Acetyl-L-serine + Hydrogen sulfide -> Acetate + L-Cysteine + H+ in the cytosol. cysteine synthase (EC 2.5.1.47, 2.5.1.65), no gene assigned.

Subsystem: Cysteine Metabolism